Diaphorobacter-nitroreducens (paromita98/RECONSTRUCTION-OF-GENOME-SCALE-METABOLIC-MODEL): CDP-6-deoxy-D-gulose biosynthesis
Organism: Diaphorobacter nitroreducens
5 reactions.

reaction | equation | compartment | EC | gene rule | PMID
alpha-D-Glucose 1-phosphate 1,6-phosphomutase | Glucose-1-phosphate <-> D-glucose-6-phosphate | cytosol | 5.4.2.2, 2.7.5.1 | - | -
D-Ribose 1,5-phosphomutase | Ribose 1-phosphate <-> ribose-5-phosphate | cytosol | 5.4.2.2, 2.7.5.1 | - | -
alpha-D-Hexose 1-phosphate 1,6-phosphomutase | alpha-D-Hexose 1-phosphate <-> alpha-D-Hexose 6-phosphate | cytosol | 5.4.2.2, 2.7.5.1 | - | -
alpha-D-glucose 1,6-phosphomutase | Glucose-1-phosphate <-> beta-D-Glucose 6-phosphate | cytosol | 5.4.2.2, 2.7.5.1 | - | -
D-Ribose 1,5-phosphomutase | Ribose 1-phosphate <-> alpha-D-Ribose 5-phosphate | cytosol | 5.4.2.2, 2.7.5.1 | - | -